One subsystem of Path2Models BMID000000142610, a genome-scale metabolic model of Salmonella enterica subsp. enterica serovar Typhimurium str. U288: 13 reactions and 16 genes.
The model assigns no subsystems; reactions are grouped by the KEGG pathway of their KEGG reaction, so a group may be only a fragment of its pathway. Arrows are two-way because the pipeline did not curate directions.

- H(+) + ATP + flavin mononucleotide <-> diphosphate(3-) + FAD in the intracellular. ATP:FMN adenylyltransferase (EC 2.7.7.2), encoded by STU288_00225 or MetaCyc_GH9O_54_MONOMER.
- 3 H2O + GTP <-> 2 H(+) + diphosphate(3-) + formate + 2,5-diamino-4-hydroxy-6-(5-phosphonatoribosylamino)pyrimidine(3-) in the intracellular. GTP 7,8-8,9-dihydrolase (diphosphate-forming) (EC 3.5.4.25), encoded by STU288_04930 or MetaCyc_GH9O_1537_MONOMER.
- H(+) + H2O + 2,5-diamino-4-hydroxy-6-(5-phosphonatoribosylamino)pyrimidine(3-) <-> NH4(+) + 5-amino-6-(5-phospho-D-ribosylamino)uracil in the intracellular. 2,5-Diamino-6-hydroxy-4-(5-phosphoribosylamino)-pyrimidine 2-aminohydrolase (EC 3.5.4.26), encoded by STU288_12300 or MetaCyc_GH9O_3160_MONOMER.
- H(+) + 5-amino-6-(5-phospho-D-ribosylamino)uracil + NADPH <-> 5-amino-6-(5-phospho-D-ribitylamino)uracil + NADP(+) in the intracellular. 5-amino-6-(5-phosphoribitylamino)uracil:NADP+ 1'-oxidoreductase (EC 1.1.1.193), encoded by STU288_12300 or MetaCyc_GH9O_3160_MONOMER.
- 5-amino-6-(D-ribitylamino)uracil + phosphate <-> 5-amino-6-(5-phospho-D-ribitylamino)uracil + H2O in the intracellular. R07280 (EC 3.1.3.-), no gene assigned.
- 2 H(+) + flavin mononucleotide + NADPH <-> FMNH2 + NADP(+) in the intracellular. FMNH2:NADP+ oxidoreductase (EC 1.5.1.-, 1.5.1.29, 1.5.1.38, 1.5.1.39), encoded by STU288_20060 or MetaCyc_GH9O_4926_MONOMER.
- 2 H(+) + NADH(2-) + flavin mononucleotide <-> FMNH2 + NAD(+) in the intracellular. FMNH2:NAD+ oxidoreductase (EC 1.5.1.-, 1.5.1.29, 1.5.1.39, 1.5.1.41, 1.5.1.42), encoded by STU288_20060.
- H(+) + 1-deoxy-L-glycero-tetrulose 4-phosphate + formate <-> D-ribulose 5-phosphate(2-) in the intracellular. D-ribulose 5-phosphate formate-lyase (L-3,4-dihydroxybutan-2-one 4-phosphate-forming) (EC 4.1.99.12), encoded by STU288_16190 or MetaCyc_GH9O_3978_MONOMER.
- H2O + flavin mononucleotide <-> riboflavin + phosphate in the intracellular. riboflavin-5-phosphate phosphohydrolase (acid optimum) (EC 3.1.3.-, 3.1.3.2), encoded by STU288_21340 or STU288_21685.
- H(+) + flavin mononucleotide + ADP <-> riboflavin + ATP in the intracellular. ATP:riboflavin 5'-phosphotransferase (EC 2.7.1.26), encoded by STU288_00225 or MetaCyc_GH9O_54_MONOMER.
- H(+) + riboflavin + 5-amino-6-(D-ribitylamino)uracil <-> H(+) + 2 6,7-dimethyl-8-(1-D-ribityl)lumazine in the intracellular. 6,7-Dimethyl-8-(1-D-ribityl)lumazine:6,7-dimethyl-8-(1-D-ribityl)lumazine 2,3-butanediyltransferase (EC 2.5.1.9), encoded by STU288_03440 or MetaCyc_GH9O_1895_MONOMER.
- H(+) + 6,7-dimethyl-8-(1-D-ribityl)lumazine + 2 H2O + phosphate <-> H(+) + 1-deoxy-L-glycero-tetrulose 4-phosphate + 5-amino-6-(D-ribitylamino)uracil in the intracellular. 5-amino-6-(D-ribitylamino)uracil butanedionetransferase (EC 2.5.1.78, 2.5.1.9), encoded by STU288_12295 or MetaCyc_GH9O_3159_MONOMER.
- H(+) + CDP + flavin mononucleotide <-> riboflavin + CTP(3-) in the intracellular. CTP:riboflavin 5'-phosphotransferase (EC 2.7.1.161), encoded by STU288_00225.

Genes: STU288_16190, MetaCyc_GH9O_3978_MONOMER, STU288_00225, MetaCyc_GH9O_54_MONOMER, STU288_21340, STU288_21685, STU288_04930, MetaCyc_GH9O_1537_MONOMER, STU288_12300, MetaCyc_GH9O_3160_MONOMER, STU288_12295, MetaCyc_GH9O_3159_MONOMER, STU288_03440, MetaCyc_GH9O_1895_MONOMER, STU288_20060, MetaCyc_GH9O_4926_MONOMER

Subsystem: Riboflavin metabolism